One subsystem of Path2Models BMID000000141460, a genome-scale metabolic model of Methanobacterium sp. (strain SWAN-1): 10 reactions and 11 genes.
The model assigns no subsystems; reactions are grouped by the KEGG pathway of their KEGG reaction, so a group may be only a fragment of its pathway. Arrows are two-way because the pipeline did not curate directions.

- H(+) + CMP + 3-sn-phosphatidyl-L-serine <=> a CDP-diacylglycerol + L-serine in the intracellular. CDP-diacylglycerol:L-serine 3-phosphatidyltransferase (EC 2.7.8.8), encoded by MSWAN_RS01065 or MetaCyc_GHW8_217_MONOMER. KEGG R01800.
- H(+) + CMP + 3-(3-sn-phosphatidyl)-sn-glycerol 1-phosphate <=> a CDP-diacylglycerol + sn-glycerol 3-phosphate(2-) in the intracellular. CDP-diacylglycerol:sn-glycerol-3-phosphate 3-phosphatidyltransferase (EC 2.7.8.5), encoded by MSWAN_RS01270 or pgsA. KEGG R01801.
- H(+) + diphosphate(3-) + a CDP-diacylglycerol <=> H(+) + a 1,2-diacylglycerol-3-phosphate + CTP(3-) in the intracellular. CTP:phosphatidate cytidyltransferase (EC 2.7.7.41), encoded by MetaCyc_GHW8_2387_MONOMER. KEGG R01799.
- H(+) + diphosphate(3-) + CDP-2,3-bis-O-(geranylgeranyl)-sn-glycerol <=> H(+) + 2,3-bis-O-(geranylgeranyl)glycerol 1-phosphate(2-) + CTP(3-) in the intracellular. CTP:2,3-bis-O-(geranylgeranyl)-sn-glycerol-1-phosphate cytidylyltransferase (EC 2.7.7.67), no gene assigned. KEGG R08966.
- Geranylgeranyl diphosphate + sn-3-O-(geranylgeranyl)glycerol 1-phosphate(2-) <=> diphosphate(3-) + 2,3-bis-O-(geranylgeranyl)glycerol 1-phosphate(2-) in the intracellular. Geranylgeranyl diphosphate:sn-3-O-(geranylgeranyl)glycerol 1-phosphate geranylgeranyltransferase (EC 2.5.1.42), encoded by MetaCyc_GHW8_1902_MONOMER. KEGG R04520.
- diphosphate(3-) + sn-3-O-(geranylgeranyl)glycerol 1-phosphate(2-) <=> sn-glycerol 1-phosphate(2-) + Geranylgeranyl diphosphate in the intracellular. Geranylgeranyl diphosphate:sn-glyceryl phosphate geranylgeranyltransferase (EC 2.5.1.41), encoded by MetaCyc_GHW8_384_MONOMER. KEGG R04158.
- H(+) + NADPH + glycerone phosphate <=> sn-glycerol 1-phosphate(2-) + NADP(+) in the intracellular. sn-Glycerol-1-phosphate:NADP 2-oxidoreductase (EC 1.1.1.261), encoded by MetaCyc_GHW8_1250_MONOMER. KEGG R05680.
- H2O + 3-(3-sn-phosphatidyl)-sn-glycerol 1-phosphate <=> sn-glycerol 3-phosphate(2-) + phosphate in the intracellular. Phosphatidylglycerophosphate phosphohydrolase (EC 3.1.3.27), encoded by MetaCyc_GHW8_2063_MONOMER. KEGG R02029.
- ethanolamine + 3-sn-phosphatidyl-L-serine <=> sn-glycero-3-phosphoethanolamine zwitterion + L-serine in the intracellular. L-1-phosphatidylethanolamine:L-serine phosphatidyltransferase (EC 2.7.8.29), encoded by MSWAN_RS01060. KEGG R07376.
- H(+) + 3-sn-phosphatidyl-L-serine <=> CO(2) + sn-glycero-3-phosphoethanolamine zwitterion in the intracellular. Phsophatidyl-L-serine carboxy-lyase (EC 4.1.1.65), encoded by MSWAN_RS01060 or MetaCyc_GHW8_216_MONOMER. KEGG R02055.

Subsystem: Glycerophospholipid metabolism